AGORA2 Campylobacter jejuni subsp jejuni RB922: Glycerophospholipid metabolism
Organism: Campylobacter jejuni subsp jejuni RB922
135 reactions and 34 genes.

1. S-adenosylhomocysteine nucleosidase (AHCYSNS), EC 3.2.2.9
   S-Adenosyl-L-homocysteine + H2O -> Adenine + S-Ribosyl-L-homocysteine  (cytosol)

2. 14-methyl-hexa-decanoyl-ACP[acyl-carrier-protein] transferase (AIHPDCOATA), EC 2.3.1.180
   14-methyl-hexa-decanoyl-ACP + CoA <-> acyl carrier protein + fa12coa,Anteiso-C17:0 CoA Anteisoheptadecanoyl-CoA  (cytosol)
   Genes: CJMHH2_RS04050 or WP_002851630.1

3. 2-methylbutanoyl-CoA[acyl-carrier-protein] transferase (2MBCOATA), EC 2.3.1.180
   2-methylbutanoyl-CoA(4-) + acyl carrier protein <-> 2-methylbutanoyl-ACP,2-methylbutyryl-ACP + CoA  (cytosol)
   Genes: CJMHH2_RS04050 or WP_002851630.1

4. 12-methyl-tetra-decanoyl-ACP[acyl-carrier-protein] transferase (AIPDCOATA), EC 2.3.1.180
   12-methyl-tetra-decanoyl-ACP + CoA <-> acyl carrier protein + fa4coa,Anteiso-C15:0 CoA Anteisopentadecanoyl-CoA  (cytosol)
   Genes: CJMHH2_RS04050 or WP_002851630.1

5. 2-methylpropionyl-CoA[acyl-carrier-protein] transferase (IBCOATA), EC 2.3.1.180
   acyl carrier protein + isobutyryl-CoA(4-) <-> 2-methylpropionyl-ACP,isobutyryl-ACP + CoA  (cytosol)
   Genes: WP_002851630.1 or CJMHH2_RS04050

6. 14-methyl-pentadecanoyl-ACP[acyl-carrier-protein] transferase (IHDCOATA), EC 2.3.1.180
   14-methyl-pentadecanoyl-ACP + CoA <-> acyl carrier protein + fa6coa,Iso-C16:0 CoA Isohexadecanoyl-CoA  (cytosol)
   Genes: CJMHH2_RS04050 or WP_002851630.1

7. 15-methyl-hexa-decanoyl-ACP[acyl-carrier-protein] transferase (IHPDCOATA), EC 2.3.1.180
   15-methyl-hexa-decanoyl-ACP + CoA <-> acyl carrier protein + fa11coa, Iso-C17:0 CoA Isoheptadecanoyl-CoA  (cytosol)
   Genes: CJMHH2_RS04050 or WP_002851630.1

8. 13-methyl-tetra-decanoyl-ACP[acyl-carrier-protein] transferase (IPDCOATA), EC 2.3.1.180
   13-methyl-tetra-decanoyl-ACP + CoA <-> acyl carrier protein + fa3coa,Iso-C15:0 CoA Isopentadecanoyl-CoA  (cytosol)
   Genes: WP_002851630.1 or CJMHH2_RS04050

9. 12-methyl-tridecanoyl-ACP[acyl-carrier-protein] transferase (ITDCOATA), EC 2.3.1.180
   12-methyl-tridecanoyl-ACP + CoA <-> acyl carrier protein + fa1coa,Iso-C14:0 CoA Isotetradecanoyl-CoA  (cytosol)
   Genes: WP_002851630.1 or CJMHH2_RS04050

10. 3-methylbutanoyl-CoA[acyl-carrier-protein] transferase (IVCOATA), EC 2.3.1.180
   acyl carrier protein + Isovaleryl-CoA <-> 3-methylbutanoyl-ACP,isovaleryl-ACP + CoA  (cytosol)
   Genes: WP_002851630.1 or CJMHH2_RS04050

11. Malonyl CoAacyl carrier protein S malonyltransferase (MACPMT)
   acyl carrier protein + Malonyl-CoA -> CoA + Malonyl-[acyl-carrier protein]  (cytosol)
   Genes: WP_002851630.1 or CJMHH2_RS04050

12. hexadecanoyl-ACP[acyl-carrier-protein] transferase (PMTCOATA), EC 2.3.1.180
   CoA + Palmitoyl-ACP (n-C16:0ACP) <-> acyl carrier protein + Palmitoyl-CoA (n-C16:0CoA)  (cytosol)
   Genes: CJMHH2_RS04050 or WP_002851630.1

13. stearyl-ACP[acyl-carrier-protein] transferase (STCOATA), EC 2.3.1.180
   CoA + Octadecanoyl-ACP (n-C18:0ACP) <-> acyl carrier protein + Stearoyl-CoA (n-C18:0CoA)  (cytosol)
   Genes: WP_002851630.1 or CJMHH2_RS04050

14. tetradecanoyl-ACP[acyl-carrier-protein] transferase (TDCOATA), EC 2.3.1.180
   CoA + Myristoyl-ACP (n-C14:0ACP) <-> acyl carrier protein + Tetradecanoyl-CoA (n-C14:0CoA)  (cytosol)
   Genes: WP_002851630.1 or CJMHH2_RS04050

15. myristoyl-1-acylglycerol-3-phosphate O-acyltransferase (ACOAAGPAT140), EC 2.3.1.51
   1-tetradecanoyl-sn-glycerol 3-phosphate + Tetradecanoyl-CoA (n-C14:0CoA) -> CoA + 1,2-ditetradecanoyl-sn-glycerol 3-phosphate  (cytosol)
   Genes: WP_002858620.1 or CJMHH2_RS07175

16. CDP-diacylglycerol synthetase (n-C14:0) (DASYN140), EC 2.7.7.41
   CTP + H+ + 1,2-ditetradecanoyl-sn-glycerol 3-phosphate -> CDP-1,2-ditetradecanoylglycerol + Diphosphate  (cytosol)
   Genes: WP_019108842.1 or CJMHH2_RS08810

17. Phosphatidylglycerol synthase (n-C14:0) (PGSA140), EC 2.7.8.5
   CDP-1,2-ditetradecanoylglycerol + Glycerol 3-phosphate -> CMP + H+ + Phosphatidylglycerophosphate (ditetradecanoyl, n-C14:0)  (cytosol)
   Genes: WP_002812871.1 or CJMHH2_RS02935

18. phosphatidylglycerol phosphate phosphatase (n-C14:0) (PGPP140), EC 3.1.3.27
   H2O + Phosphatidylglycerophosphate (ditetradecanoyl, n-C14:0) -> Phosphatidylglycerol (ditetradecanoyl, n-C14:0) + phosphate  (cytosol)
   Genes: WP_002851418.1 or CJMHH2_RS01850

19. Phosphatidylserine syntase (n-C14:0) (PSSA140), EC 2.7.8.8
   CDP-1,2-ditetradecanoylglycerol + L-serine -> CMP + H+ + phosphatidylserine (ditetradecanoyl, n-C14:0)  (cytosol)
   Genes: CJMHH2_RS01060 or WP_002853992.1

20. Phosphatidylserine decarboxylase (n-C14:0) (PSD140), EC 4.1.1.65
   H+ + phosphatidylserine (ditetradecanoyl, n-C14:0) -> CO2 + phosphatidylethanolamine (ditetradecanoyl, n-C14:0)  (cytosol)
   Genes: WP_002852690.1 or CJMHH2_RS06065

21. stearoyl-1-acylglycerol-3-phosphate O-acyltransferase (ACOAAGPAT180), EC 2.3.1.51
   1-octadecanoyl-sn-glycerol 3-phosphate + Stearoyl-CoA (n-C18:0CoA) -> CoA + 1,2-dioctadecanoyl-sn-glycerol 3-phosphate  (cytosol)
   Genes: WP_002858620.1 or CJMHH2_RS07175

22. CDP-diacylglycerol synthetase (n-C18:0) (DASYN180), EC 2.7.7.41
   CTP + H+ + 1,2-dioctadecanoyl-sn-glycerol 3-phosphate -> CDP-1,2-dioctadecanoylglycerol + Diphosphate  (cytosol)
   Genes: CJMHH2_RS08810 or WP_019108842.1

23. Phosphatidylglycerol synthase (n-C18:0) (PGSA180), EC 2.7.8.5
   CDP-1,2-dioctadecanoylglycerol + Glycerol 3-phosphate -> CMP + H+ + Phosphatidylglycerophosphate (dioctadecanoyl, n-C18:0)  (cytosol)
   Genes: CJMHH2_RS02935 or WP_002812871.1

24. phosphatidylglycerol phosphate phosphatase (n-C18:0) (PGPP180), EC 3.1.3.27
   H2O + Phosphatidylglycerophosphate (dioctadecanoyl, n-C18:0) -> Phosphatidylglycerol (dioctadecanoyl, n-C18:0) + phosphate  (cytosol)
   Genes: CJMHH2_RS01850 or WP_002851418.1

25. stearoyl-cardiolipin synthase (CLPNS180), EC 2.7.8.-
   2 Phosphatidylglycerol (dioctadecanoyl, n-C18:0) <-> cardiolipin (tetraoctadecanoyl, n-C18:0) + Glycerol  (cytosol)

26. anteisoheptadecanoyl-cardiolipin synthase (CLPNSAI17), EC 2.7.8.-
   2 Phosphatidylglycerol (14-methyl-hexadecanoyl, anteiso-C17) <-> cardiolipin (14-methyl-hexadecanoyl, anteiso-C17) + Glycerol  (cytosol)

27. isoheptadecanoyl-cardiolipin synthase (CLPNSI17), EC 2.7.8.-
   2 Phosphatidylglycerol (15-methyl-hexadecanoyl, iso-C17) <-> cardiolipin (15-methyl-hexadecanoyl, iso-C17) + Glycerol  (cytosol)

28. Phosphatidylserine syntase (n-C18:0) (PSSA180), EC 2.7.8.8
   CDP-1,2-dioctadecanoylglycerol + L-serine -> CMP + H+ + phosphatidylserine (dioctadecanoyl, n-C18:0)  (cytosol)
   Genes: WP_002853992.1 or CJMHH2_RS01060

29. Phosphatidylserine decarboxylase (n-C18:0) (PSD180), EC 4.1.1.65
   H+ + phosphatidylserine (dioctadecanoyl, n-C18:0) -> CO2 + phosphatidylethanolamine (dioctadecanoyl, n-C18:0)  (cytosol)
   Genes: CJMHH2_RS06065 or WP_002852690.1

30. palmitoyl-1-acylglycerol-3-phosphate O-acyltransferase (ACOAAGPAT160), EC 2.3.1.51
   1-hexadecanoyl-sn-glycerol 3-phosphate + Palmitoyl-CoA (n-C16:0CoA) -> CoA + 1,2-dihexadecanoyl-sn-glycerol 3-phosphate  (cytosol)
   Genes: CJMHH2_RS07175 or WP_002858620.1

31. CDP-diacylglycerol synthetase (n-C16:0) (DASYN160), EC 2.7.7.41
   CTP + H+ + 1,2-dihexadecanoyl-sn-glycerol 3-phosphate -> CDP-1,2-dihexadecanoylglycerol + Diphosphate  (cytosol)
   Genes: WP_019108842.1 or CJMHH2_RS08810

32. Phosphatidylglycerol synthase (n-C16:0) (PGSA160), EC 2.7.8.5
   CDP-1,2-dihexadecanoylglycerol + Glycerol 3-phosphate -> CMP + H+ + Phosphatidylglycerophosphate (dihexadecanoyl, n-C16:0)  (cytosol)
   Genes: WP_002812871.1 or CJMHH2_RS02935

33. phosphatidylglycerol phosphate phosphatase (n-C16:0) (PGPP160), EC 3.1.3.27
   H2O + Phosphatidylglycerophosphate (dihexadecanoyl, n-C16:0) -> Phosphatidylglycerol (dihexadecanoyl, n-C16:0) + phosphate  (cytosol)
   Genes: CJMHH2_RS01850 or WP_002851418.1

34. Phosphatidylserine syntase (n-C16:0) (PSSA160), EC 2.7.8.8
   CDP-1,2-dihexadecanoylglycerol + L-serine -> CMP + H+ + phosphatidylserine (dihexadecanoyl, n-C16:0)  (cytosol)
   Genes: WP_002853992.1 or CJMHH2_RS01060

35. Phosphatidylserine decarboxylase (n-C16:0) (PSD160), EC 4.1.1.65
   H+ + phosphatidylserine (dihexadecanoyl, n-C16:0) -> CO2 + phosphatidylethanolamine (dihexadecanoyl, n-C16:0)  (cytosol)
   Genes: WP_002852690.1 or CJMHH2_RS06065

36. isotetradecanoyl-1-acylglycerol-3-phosphate O-acyltransferase (ACOAAGPATI14), EC 2.3.1.51
   1-isotetradecanoyl-sn-glycerol 3-phosphate (12-methyl-tridecanoyl, iso-C14) + fa1coa,Iso-C14:0 CoA Isotetradecanoyl-CoA -> CoA + H+ + 1,2-diisotetradecanoyl-sn-glycerol 3-phosphate (12-methyl-tridecanoyl, iso-C14)  (cytosol)
   Genes: WP_002858620.1 or CJMHH2_RS07175

37. isotetradecanoyl-phosphatidate cytidylyltransferase (DASYNI14), EC 2.7.7.41
   CTP + H+ + 1,2-diisotetradecanoyl-sn-glycerol 3-phosphate (12-methyl-tridecanoyl, iso-C14) -> CDP-1,2-diisotetradecanoylglycerol (12-methyl-tridecanoyl, iso-C14) + Diphosphate  (cytosol)
   Genes: CJMHH2_RS08810 or WP_019108842.1

38. isotetradecanoyl-CDPdiacylglycerolsn-glycerol-3-phosphate 3-phosphatidyltransferase (PGSAI14), EC 2.7.8.5
   CDP-1,2-diisotetradecanoylglycerol (12-methyl-tridecanoyl, iso-C14) + Glycerol 3-phosphate -> CMP + H+ + Phosphatidylglycerophosphate (12-methyltridecanoyl, iso-C14)  (cytosol)
   Genes: WP_002812871.1 or CJMHH2_RS02935

39. isotetradecanoyl-Phosphatidylglycerophosphate phosphohydrolase (PGPPI14), EC 3.1.3.27
   H2O + Phosphatidylglycerophosphate (12-methyltridecanoyl, iso-C14) -> Phosphatidylglycerol (12-methyltridecanoyl, iso-C14) + phosphate  (cytosol)
   Genes: CJMHH2_RS01850 or WP_002851418.1

40. isotetradecanoyl-CDPdiacylglycerol-serine O-phosphatidyltransferase (PSSAI14), EC 2.7.8.8
   CDP-1,2-diisotetradecanoylglycerol (12-methyl-tridecanoyl, iso-C14) + L-serine -> CMP + H+ + Phosphatidylserine (12-methyl-tridecanoyl, iso-C14)  (cytosol)
   Genes: WP_002853992.1 or CJMHH2_RS01060

41. isotetradecanoyl-phosphatidylserine decarboxylase (PSDI14), EC 4.1.1.65
   H+ + Phosphatidylserine (12-methyl-tridecanoyl, iso-C14) -> CO2 + Phosphatidylethanolamine (12-methyl-tridecanoyl, iso-C14)  (cytosol)
   Genes: CJMHH2_RS06065 or WP_002852690.1

42. isotetradecanoyl-glycerol-3-phosphate O-acyltransferase (G3PATI14), EC 2.3.1.15
   Glycerol 3-phosphate + H+ + fa1coa,Iso-C14:0 CoA Isotetradecanoyl-CoA -> 1-isotetradecanoyl-sn-glycerol 3-phosphate (12-methyl-tridecanoyl, iso-C14) + CoA  (cytosol)
   Genes: WP_002854681.1 or (CJMHH2_RS03600 and CJMHH2_RS03460)

43. isopentadecanoyl-1-acylglycerol-3-phosphate O-acyltransferase (ACOAAGPATI15), EC 2.3.1.51
   1-isopentadecanoyl-sn-glycerol 3-phosphate (13-methyl-tetradecanoyl, iso-C15) + fa3coa,Iso-C15:0 CoA Isopentadecanoyl-CoA -> CoA + H+ + 1,2-diisopentadecanoyl-sn-glycerol 3-phosphate (13-methyl-tetradecanoyl, iso-C15)  (cytosol)
   Genes: WP_002858620.1 or CJMHH2_RS07175

44. isopentadecanoyl-phosphatidate cytidylyltransferase (DASYNI15), EC 2.7.7.41
   CTP + H+ + 1,2-diisopentadecanoyl-sn-glycerol 3-phosphate (13-methyl-tetradecanoyl, iso-C15) -> CDP-1,2-diisopentadecanoylglycerol (13-methyl-tetradecanoyl, iso-C15) + Diphosphate  (cytosol)
   Genes: CJMHH2_RS08810 or WP_019108842.1

45. isopentadecanoyl-CDPdiacylglycerolsn-glycerol-3-phosphate 3-phosphatidyltransferase (PGSAI15), EC 2.7.8.5
   CDP-1,2-diisopentadecanoylglycerol (13-methyl-tetradecanoyl, iso-C15) + Glycerol 3-phosphate -> CMP + H+ + Phosphatidylglycerophosphate (13-methyltetradecanoyl, iso-C15)  (cytosol)
   Genes: WP_002812871.1 or CJMHH2_RS02935

46. isopentadecanoyl-Phosphatidylglycerophosphate phosphohydrolase (PGPPI15), EC 3.1.3.27
   H2O + Phosphatidylglycerophosphate (13-methyltetradecanoyl, iso-C15) -> Phosphatidylglycerol (13-methyltetradecanoyl, iso-C15) + phosphate  (cytosol)
   Genes: CJMHH2_RS01850 or WP_002851418.1

47. isopentadecanoyl-CDPdiacylglycerol-serine O-phosphatidyltransferase (PSSAI15), EC 2.7.8.8
   CDP-1,2-diisopentadecanoylglycerol (13-methyl-tetradecanoyl, iso-C15) + L-serine -> CMP + H+ + Phosphatidylserine (13-methyl-tetradecanoyl, iso-C15)  (cytosol)
   Genes: WP_002853992.1 or CJMHH2_RS01060

48. isopentadecanoyl-phosphatidylserine decarboxylase (PSDI15), EC 4.1.1.65
   H+ + Phosphatidylserine (13-methyl-tetradecanoyl, iso-C15) -> CO2 + Phosphatidylethanolamine (13-methyl-tetradecanoyl, iso-C15)  (cytosol)
   Genes: WP_002852690.1 or CJMHH2_RS06065

49. isopentadecanoyl-glycerol-3-phosphate O-acyltransferase (G3PATI15), EC 2.3.1.15
   Glycerol 3-phosphate + H+ + fa3coa,Iso-C15:0 CoA Isopentadecanoyl-CoA -> 1-isopentadecanoyl-sn-glycerol 3-phosphate (13-methyl-tetradecanoyl, iso-C15) + CoA  (cytosol)
   Genes: WP_002854681.1 or (CJMHH2_RS03600 and CJMHH2_RS03460)

50. isoheptadecanoyl-1-acylglycerol-3-phosphate O-acyltransferase (ACOAAGPATI17), EC 2.3.1.51
   1-isoheptadecanoyl-sn-glycerol 3-phosphate (15-methyl-hexadecanoyl, iso-C17) + fa11coa, Iso-C17:0 CoA Isoheptadecanoyl-CoA -> CoA + 1,2-diisoheptadecanoyl-sn-glycerol 3-phosphate (15-methyl-hexadecanoyl, iso-C17)  (cytosol)
   Genes: CJMHH2_RS07175 or WP_002858620.1

51. isoheptadecanoyl-phosphatidate cytidylyltransferase (DASYNI17), EC 2.7.7.41
   CTP + H+ + 1,2-diisoheptadecanoyl-sn-glycerol 3-phosphate (15-methyl-hexadecanoyl, iso-C17) -> CDP-1,2-diisoheptadecanoylglycerol (15-methyl-hexadecanoyl, iso-C17) + Diphosphate  (cytosol)
   Genes: CJMHH2_RS08810 or WP_019108842.1

52. isoheptadecanoyl-CDPdiacylglycerolsn-glycerol-3-phosphate 3-phosphatidyltransferase (PGSAI17), EC 2.7.8.5
   CDP-1,2-diisoheptadecanoylglycerol (15-methyl-hexadecanoyl, iso-C17) + Glycerol 3-phosphate -> CMP + H+ + Phosphatidylglycerophosphate (15-methyl-hexadecanoyl, iso-C17)  (cytosol)
   Genes: WP_002812871.1 or CJMHH2_RS02935

53. isoheptadecanoyl-Phosphatidylglycerophosphate phosphohydrolase (PGPPI17), EC 3.1.3.27
   H2O + Phosphatidylglycerophosphate (15-methyl-hexadecanoyl, iso-C17) -> Phosphatidylglycerol (15-methyl-hexadecanoyl, iso-C17) + phosphate  (cytosol)
   Genes: CJMHH2_RS01850 or WP_002851418.1

54. isoheptadecanoyl-CDPdiacylglycerol-serine O-phosphatidyltransferase (PSSAI17), EC 2.7.8.8
   CDP-1,2-diisoheptadecanoylglycerol (15-methyl-hexadecanoyl, iso-C17) + L-serine -> CMP + H+ + Phosphatidylserine (15-methyl-hexadecanoyl, iso-C17)  (cytosol)
   Genes: WP_002853992.1 or CJMHH2_RS01060

55. isoheptadecanoyl-phosphatidylserine decarboxylase (PSDI17), EC 4.1.1.65
   H+ + Phosphatidylserine (15-methyl-hexadecanoyl, iso-C17) -> CO2 + Phosphatidylethanolamine (15-methyl-hexadecanoyl, iso-C17)  (cytosol)
   Genes: CJMHH2_RS06065 or WP_002852690.1

56. isoheptadecanoyl-glycerol-3-phosphate O-acyltransferase (G3PATI17), EC 2.3.1.15
   Glycerol 3-phosphate + fa11coa, Iso-C17:0 CoA Isoheptadecanoyl-CoA -> 1-isoheptadecanoyl-sn-glycerol 3-phosphate (15-methyl-hexadecanoyl, iso-C17) + CoA  (cytosol)
   Genes: WP_002854681.1 or (CJMHH2_RS03600 and CJMHH2_RS03460)

57. isohexadecanoyl-1-acylglycerol-3-phosphate O-acyltransferase (ACOAAGPATI16), EC 2.3.1.51
   1-isohexadecanoyl-sn-glycerol 3-phosphate (14-methyl-pentadecanoyl, iso-C16) + fa6coa,Iso-C16:0 CoA Isohexadecanoyl-CoA -> CoA + H+ + 1,2-diisohexadecanoyl-sn-glycerol 3-phosphate (14-methyl-pentadecanoyl, iso-C16)  (cytosol)
   Genes: WP_002858620.1 or CJMHH2_RS07175

58. isohexadecanoyl-phosphatidate cytidylyltransferase (DASYNI16), EC 2.7.7.41
   CTP + H+ + 1,2-diisohexadecanoyl-sn-glycerol 3-phosphate (14-methyl-pentadecanoyl, iso-C16) -> CDP-1,2-diisohexadecanoylglycerol (14-methyl-pentadecanoyl, iso-C16) + Diphosphate  (cytosol)
   Genes: CJMHH2_RS08810 or WP_019108842.1

59. isohexadecanoyl-CDPdiacylglycerolsn-glycerol-3-phosphate 3-phosphatidyltransferase (PGSAI16), EC 2.7.8.5
   CDP-1,2-diisohexadecanoylglycerol (14-methyl-pentadecanoyl, iso-C16) + Glycerol 3-phosphate -> CMP + H+ + Phosphatidylglycerophosphate (14-methylpentadecanoyl, iso-C16)  (cytosol)
   Genes: CJMHH2_RS02935 or WP_002812871.1

60. isohexadecanoyl-Phosphatidylglycerophosphate phosphohydrolase (PGPPI16), EC 3.1.3.27
   H2O + Phosphatidylglycerophosphate (14-methylpentadecanoyl, iso-C16) -> Phosphatidylglycerol (14-methylpentadecanoyl, iso-C16) + phosphate  (cytosol)
   Genes: CJMHH2_RS01850 or WP_002851418.1

61. isohexadecanoyl-CDPdiacylglycerol-serine O-phosphatidyltransferase (PSSAI16), EC 2.7.8.8
   CDP-1,2-diisohexadecanoylglycerol (14-methyl-pentadecanoyl, iso-C16) + L-serine -> CMP + H+ + Phosphatidylserine (14-methyl-pentadecanoyl, iso-C16)  (cytosol)
   Genes: WP_002853992.1 or CJMHH2_RS01060

62. isohexadecanoyl-phosphatidylserine decarboxylase (PSDI16), EC 4.1.1.65
   H+ + Phosphatidylserine (14-methyl-pentadecanoyl, iso-C16) -> CO2 + Phosphatidylethanolamine (14-methyl-pentadecanoyl, iso-C16)  (cytosol)
   Genes: CJMHH2_RS06065 or WP_002852690.1

63. isohexadecanoyl-glycerol-3-phosphate O-acyltransferase (G3PATI16), EC 2.3.1.15
   Glycerol 3-phosphate + H+ + fa6coa,Iso-C16:0 CoA Isohexadecanoyl-CoA -> 1-isohexadecanoyl-sn-glycerol 3-phosphate (14-methyl-pentadecanoyl, iso-C16) + CoA  (cytosol)
   Genes: WP_002854681.1 or (CJMHH2_RS03600 and CJMHH2_RS03460)

64. anteisopentadecanoyl-1-acylglycerol-3-phosphate O-acyltransferase (ACOAAGPATAI15), EC 2.3.1.51
   1-anteisopentadecanoyl-sn-glycerol 3-phosphate (12-methyl-tetradecanoyl, anteiso-C15) + fa4coa,Anteiso-C15:0 CoA Anteisopentadecanoyl-CoA -> CoA + H+ + 1,2-dianteisopentadecanoyl-sn-glycerol 3-phosphate (12-methyl-tetradecanoyl, anteiso-C15)  (cytosol)
   Genes: CJMHH2_RS07175 or WP_002858620.1

65. anteisopentadecanoyl-phosphatidate cytidylyltransferase (DASYNAI15), EC 2.7.7.41
   CTP + H+ + 1,2-dianteisopentadecanoyl-sn-glycerol 3-phosphate (12-methyl-tetradecanoyl, anteiso-C15) -> CDP-1,2-dianteisopentadecanoylglycerol (12-methyl-tetradecanoyl, anteiso-C15) + Diphosphate  (cytosol)
   Genes: WP_019108842.1 or CJMHH2_RS08810

66. anteisopentadecanoyl-CDPdiacylglycerolsn-glycerol-3-phosphate 3-phosphatidyltransferase (PGSAAI15), EC 2.7.8.5
   CDP-1,2-dianteisopentadecanoylglycerol (12-methyl-tetradecanoyl, anteiso-C15) + Glycerol 3-phosphate -> CMP + H+ + Phosphatidylglycerophosphate (12-methyl-tetradecanoyl, anteiso-C15)  (cytosol)
   Genes: CJMHH2_RS02935 or WP_002812871.1

67. anteisopentadecanoyl-Phosphatidylglycerophosphate phosphohydrolase (PGPPAI15), EC 3.1.3.27
   H2O + Phosphatidylglycerophosphate (12-methyl-tetradecanoyl, anteiso-C15) -> Phosphatidylglycerol (12-methyl-tetradecanoyl, anteiso-C15) + phosphate  (cytosol)
   Genes: CJMHH2_RS01850 or WP_002851418.1

68. anteisopentadecanoyl-CDPdiacylglycerol-serine O-phosphatidyltransferase (PSSAAI15), EC 2.7.8.8
   CDP-1,2-dianteisopentadecanoylglycerol (12-methyl-tetradecanoyl, anteiso-C15) + L-serine -> CMP + H+ + Phosphatidylserine (12-methyl-tetradecanoyl, anteiso-C15)  (cytosol)
   Genes: WP_002853992.1 or CJMHH2_RS01060

69. anteisopentadecanoyl-phosphatidylserine decarboxylase (PSDAI15), EC 4.1.1.65
   H+ + Phosphatidylserine (12-methyl-tetradecanoyl, anteiso-C15) -> CO2 + Phosphatidylethanolamine (12-methyl-tetradecanoyl, anteiso-C15)  (cytosol)
   Genes: WP_002852690.1 or CJMHH2_RS06065

70. anteisopentadecanoyl-glycerol-3-phosphate O-acyltransferase (G3PATAI15), EC 2.3.1.15
   fa4coa,Anteiso-C15:0 CoA Anteisopentadecanoyl-CoA + Glycerol 3-phosphate + H+ -> 1-anteisopentadecanoyl-sn-glycerol 3-phosphate (12-methyl-tetradecanoyl, anteiso-C15) + CoA  (cytosol)
   Genes: WP_002854681.1 or (CJMHH2_RS03600 and CJMHH2_RS03460)

71. anteisoheptadecanoyl-1-acylglycerol-3-phosphate O-acyltransferase (ACOAAGPATAI17), EC 2.3.1.51
   1-anteisoheptadecanoyl-sn-glycerol 3-phosphate (14-methyl-hexadecanoyl, anteiso-C17) + fa12coa,Anteiso-C17:0 CoA Anteisoheptadecanoyl-CoA -> CoA + 1,2-dianteisoheptadecanoyl-sn-glycerol 3-phosphate (14-methyl-hexadecanoyl, anteiso-C17)  (cytosol)
   Genes: CJMHH2_RS07175 or WP_002858620.1

72. anteisoheptadecanoyl-phosphatidate cytidylyltransferase (DASYNAI17), EC 2.7.7.41
   CTP + H+ + 1,2-dianteisoheptadecanoyl-sn-glycerol 3-phosphate (14-methyl-hexadecanoyl, anteiso-C17) -> CDP-1,2-dianteisoheptadecanoylglycerol (14-methyl-hexadecanoyl, anteiso-C17) + Diphosphate  (cytosol)
   Genes: WP_019108842.1 or CJMHH2_RS08810

73. anteisoheptadecanoyl-CDPdiacylglycerolsn-glycerol-3-phosphate 3-phosphatidyltransferase (PGSAAI17), EC 2.7.8.5
   CDP-1,2-dianteisoheptadecanoylglycerol (14-methyl-hexadecanoyl, anteiso-C17) + Glycerol 3-phosphate -> CMP + H+ + Phosphatidylglycerophosphate (14-methyl-hexadecanoyl, anteiso-C17)  (cytosol)
   Genes: CJMHH2_RS02935 or WP_002812871.1

74. anteisoheptadecanoyl-Phosphatidylglycerophosphate phosphohydrolase (PGPPAI17), EC 3.1.3.27
   H2O + Phosphatidylglycerophosphate (14-methyl-hexadecanoyl, anteiso-C17) -> Phosphatidylglycerol (14-methyl-hexadecanoyl, anteiso-C17) + phosphate  (cytosol)
   Genes: WP_002851418.1 or CJMHH2_RS01850

75. anteisoheptadecanoyl-CDPdiacylglycerol-serine O-phosphatidyltransferase (PSSAAI17), EC 2.7.8.8
   CDP-1,2-dianteisoheptadecanoylglycerol (14-methyl-hexadecanoyl, anteiso-C17) + L-serine -> CMP + H+ + Phosphatidylserine (14-methyl-hexadecanoyl, anteiso-C17)  (cytosol)
   Genes: CJMHH2_RS01060 or WP_002853992.1

76. anteisoheptadecanoyl-phosphatidylserine decarboxylase (PSDAI17), EC 4.1.1.65
   H+ + Phosphatidylserine (14-methyl-hexadecanoyl, anteiso-C17) -> CO2 + Phosphatidylethanolamine (14-methyl-hexadecanoyl, anteiso-C17)  (cytosol)
   Genes: CJMHH2_RS06065 or WP_002852690.1

77. anteisoheptadecanoyl-glycerol-3-phosphate O-acyltransferase (G3PATAI17), EC 2.3.1.15
   fa12coa,Anteiso-C17:0 CoA Anteisoheptadecanoyl-CoA + Glycerol 3-phosphate -> 1-anteisoheptadecanoyl-sn-glycerol 3-phosphate (14-methyl-hexadecanoyl, anteiso-C17) + CoA  (cytosol)
   Genes: WP_002854681.1 or (CJMHH2_RS03460 and CJMHH2_RS03600)

78. N-Acyl-L-amino-acid amidohydrolase (ALAAH)
   N-Acyl-L-amino acid + H2O <-> R total + H+ + L-2-Amino acid  (cytosol)
   Genes: WP_002854067.1

79. Choline dehydrogenase (NADP) (CHOLDH)
   Choline + NADP+ <-> betaine aldehyde + H+ + NADPH  (cytosol)
   Genes: WP_002864264.1 or CJMHH2_RS00175

80. diacylglycerol kinase (n-C12:0) (DAGK120), EC 2.7.1.107
   1,2-Diacyl-sn-glycerol (didodecanoyl, n-C12:0) + ATP -> ADP + H+ + 1,2-didodecanoyl-sn-glycerol 3-phosphate  (cytosol)
   Genes: CJMHH2_RS09645 or WP_002851707.1

81. CDP-diacylglycerol synthetase (n-C12:0) (DASYN120), EC 2.7.7.41
   CTP + H+ + 1,2-didodecanoyl-sn-glycerol 3-phosphate -> CDP-1,2-didodecanoylglycerol + Diphosphate  (cytosol)
   Genes: WP_019108842.1 or CJMHH2_RS08810

82. Phosphatidylglycerol synthase (n-C12:0) (PGSA120), EC 2.7.8.5
   CDP-1,2-didodecanoylglycerol + Glycerol 3-phosphate -> CMP + H+ + Phosphatidylglycerophosphate (didodecanoyl, n-C12:0)  (cytosol)
   Genes: CJMHH2_RS02935 or WP_002812871.1

83. phosphatidylglycerol phosphate phosphatase (n-C14:0) (PGPP120), EC 3.1.3.27
   H2O + Phosphatidylglycerophosphate (didodecanoyl, n-C12:0) -> Phosphatidylglycerol (didodecanoyl, n-C12:0) + phosphate  (cytosol)
   Genes: CJMHH2_RS01850 or WP_002851418.1

84. Phosphatidylserine syntase (n-C12:0) (PSSA120), EC 2.7.8.8
   CDP-1,2-didodecanoylglycerol + L-serine -> CMP + H+ + phosphatidylserine (didodecanoyl, n-C12:0)  (cytosol)
   Genes: CJMHH2_RS01060 or WP_002853992.1

85. Phosphatidylserine decarboxylase (n-C12:0) (PSD120), EC 4.1.1.65
   H+ + phosphatidylserine (didodecanoyl, n-C12:0) -> CO2 + phosphatidylethanolamine (didodecanoyl, n-C12:0)  (cytosol)
   Genes: CJMHH2_RS06065 or WP_002852690.1

86. diacylglycerol kinase (n-C14:0) (DAGK140), EC 2.7.1.107
   1,2-Diacyl-sn-glycerol (ditetradecanoyl, n-C14:0) + ATP -> ADP + H+ + 1,2-ditetradecanoyl-sn-glycerol 3-phosphate  (cytosol)
   Genes: WP_002851707.1 or CJMHH2_RS09645

87. diacylglycerol kinase (n-C14:1) (DAGK141), EC 2.7.1.107
   1,2-Diacyl-sn-glycerol (ditetradec-7-enoyl, n-C14:1) + ATP -> ADP + H+ + 1,2-ditetradec-7-enoyl-sn-glycerol 3-phosphate  (cytosol)
   Genes: WP_002851707.1 or CJMHH2_RS09645

88. CDP-diacylglycerol synthetase (n-C14:1) (DASYN141), EC 2.7.7.41
   CTP + H+ + 1,2-ditetradec-7-enoyl-sn-glycerol 3-phosphate -> CDP-1,2-ditetradec-7-enoylglycerol + Diphosphate  (cytosol)
   Genes: CJMHH2_RS08810 or WP_019108842.1

89. Phosphatidylglycerol synthase (n-C14:1) (PGSA141), EC 2.7.8.5
   CDP-1,2-ditetradec-7-enoylglycerol + Glycerol 3-phosphate -> CMP + H+ + Phosphatidylglycerophosphate (ditetradec-7-enoyl, n-C14:1)  (cytosol)
   Genes: WP_002812871.1 or CJMHH2_RS02935

90. phosphatidylglycerol phosphate phosphatase (n-C14:1) (PGPP141), EC 3.1.3.27
   H2O + Phosphatidylglycerophosphate (ditetradec-7-enoyl, n-C14:1) -> Phosphatidylglycerol (ditetradec-7-enoyl, n-C14:1) + phosphate  (cytosol)
   Genes: WP_002851418.1 or CJMHH2_RS01850

91. Phosphatidylserine syntase (n-C14:1) (PSSA141), EC 2.7.8.8
   CDP-1,2-ditetradec-7-enoylglycerol + L-serine -> CMP + H+ + phosphatidylserine (ditetradec-7-enoyl, n-C14:1)  (cytosol)
   Genes: WP_002853992.1 or CJMHH2_RS01060

92. Phosphatidylserine decarboxylase (n-C14:1) (PSD141), EC 4.1.1.65
   H+ + phosphatidylserine (ditetradec-7-enoyl, n-C14:1) -> CO2 + phosphatidylethanolamine (ditetradec-7-enoyl, n-C14:1)  (cytosol)
   Genes: WP_002852690.1 or CJMHH2_RS06065

93. diacylglycerol kinase (n-C16:0) (DAGK160), EC 2.7.1.107
   1,2-Diacyl-sn-glycerol (dihexadecanoyl, n-C16:0) + ATP -> ADP + H+ + 1,2-dihexadecanoyl-sn-glycerol 3-phosphate  (cytosol)
   Genes: CJMHH2_RS09645 or WP_002851707.1

94. diacylglycerol kinase (n-C16:1) (DAGK161), EC 2.7.1.107
   1,2-Diacyl-sn-glycerol (dihexadec-9-enoyl, n-C16:1) + ATP -> ADP + H+ + 1,2-dihexadec-9-enoyl-sn-glycerol 3-phosphate  (cytosol)
   Genes: CJMHH2_RS09645 or WP_002851707.1

95. CDP-diacylglycerol synthetase (n-C16:1) (DASYN161), EC 2.7.7.41
   CTP + H+ + 1,2-dihexadec-9-enoyl-sn-glycerol 3-phosphate -> CDP-1,2-dihexadec-9-enoylglycerol + Diphosphate  (cytosol)
   Genes: CJMHH2_RS08810 or WP_019108842.1

96. Phosphatidylglycerol synthase (n-C16:1) (PGSA161), EC 2.7.8.5
   CDP-1,2-dihexadec-9-enoylglycerol + Glycerol 3-phosphate -> CMP + H+ + Phosphatidylglycerophosphate (dihexadec-9-enoyl, n-C16:1)  (cytosol)
   Genes: WP_002812871.1 or CJMHH2_RS02935

97. phosphatidylglycerol phosphate phosphatase (n-C16:1) (PGPP161), EC 3.1.3.27
   H2O + Phosphatidylglycerophosphate (dihexadec-9-enoyl, n-C16:1) -> Phosphatidylglycerol (dihexadec-9-enoyl, n-C16:1) + phosphate  (cytosol)
   Genes: CJMHH2_RS01850 or WP_002851418.1

98. Phosphatidylserine syntase (n-C16:1) (PSSA161), EC 2.7.8.8
   CDP-1,2-dihexadec-9-enoylglycerol + L-serine -> CMP + H+ + phosphatidylserine (dihexadec-9-enoyl, n-C16:1)  (cytosol)
   Genes: CJMHH2_RS01060 or WP_002853992.1

99. Phosphatidylserine decarboxylase (n-C16:1) (PSD161), EC 4.1.1.65
   H+ + phosphatidylserine (dihexadec-9-enoyl, n-C16:1) -> CO2 + phosphatidylethanolamine (dihexadec-9enoyl, n-C16:1)  (cytosol)
   Genes: WP_002852690.1 or CJMHH2_RS06065

100. diacylglycerol kinase (n-C18:0) (DAGK180), EC 2.7.1.107
   1,2-Diacyl-sn-glycerol (dioctadecanoyl, n-C18:0) + ATP -> ADP + H+ + 1,2-dioctadecanoyl-sn-glycerol 3-phosphate  (cytosol)
   Genes: CJMHH2_RS09645 or WP_002851707.1

101. diacylglycerol kinase (n-C18:1) (DAGK181), EC 2.7.1.107
   1,2-Diacyl-sn-glycerol (dioctadec-11-enoyl, n-C18:1) + ATP -> ADP + H+ + 1,2-dioctadec-11-enoyl-sn-glycerol 3-phosphate  (cytosol)
   Genes: WP_002851707.1 or CJMHH2_RS09645

102. CDP-diacylglycerol synthetase (n-C18:1) (DASYN181), EC 2.7.7.41
   CTP + H+ + 1,2-dioctadec-11-enoyl-sn-glycerol 3-phosphate -> CDP-1,2-dioctadec-11-enoylglycerol + Diphosphate  (cytosol)
   Genes: CJMHH2_RS08810 or WP_019108842.1

103. Phosphatidylglycerol synthase (n-C18:1) (PGSA181), EC 2.7.8.5
   CDP-1,2-dioctadec-11-enoylglycerol + Glycerol 3-phosphate -> CMP + H+ + Phosphatidylglycerophosphate (dioctadec-11-enoyl, n-C18:1)  (cytosol)
   Genes: CJMHH2_RS02935 or WP_002812871.1

104. phosphatidylglycerol phosphate phosphatase (n-C18:1) (PGPP181), EC 3.1.3.27
   H2O + Phosphatidylglycerophosphate (dioctadec-11-enoyl, n-C18:1) -> Phosphatidylglycerol (dioctadec-11-enoyl, n-C18:1) + phosphate  (cytosol)
   Genes: CJMHH2_RS01850 or WP_002851418.1

105. Phosphatidylserine syntase (n-C18:1) (PSSA181), EC 2.7.8.8
   CDP-1,2-dioctadec-11-enoylglycerol + L-serine -> CMP + H+ + phosphatidylserine (dioctadec-11-enoyl, n-C18:1)  (cytosol)
   Genes: CJMHH2_RS01060 or WP_002853992.1

106. Phosphatidylserine decarboxylase (n-C18:1) (PSD181), EC 4.1.1.65
   H+ + phosphatidylserine (dioctadec-11-enoyl, n-C18:1) -> CO2 + phosphatidylethanolamine (dioctadec-11-enoyl, n-C18:1)  (cytosol)
   Genes: WP_002852690.1 or CJMHH2_RS06065

107. Ethanolamine-Phosphate Cytidylyltransferase (EPCTX), EC 2.7.7.14
   (2-Aminoethyl)phosphonate + CTP + H+ -> CMP-2-aminoethylphosphonate + Diphosphate  (cytosol)
   Genes: CJMHH2_RS09385

108. glycerol-3-phosphate acyltransferase (C12:0) (G3PAT120), EC 2.3.1.15
   Dodecanoyl-ACP (n-C12:0ACP) + Glycerol 3-phosphate -> 1-acyl-sn-glycerol 3-phosphate(2-) + acyl carrier protein  (cytosol)
   Genes: WP_002854681.1 or (CJMHH2_RS03600 and CJMHH2_RS03460)

109. 1-tetradecanoyl-sn-glycerol 3-phosphate O-acyltransferase (n-C12:0) (AGPAT120), EC 2.3.1.51
   1-acyl-sn-glycerol 3-phosphate(2-) + Dodecanoyl-ACP (n-C12:0ACP) -> acyl carrier protein + 1,2-didodecanoyl-sn-glycerol 3-phosphate  (cytosol)
   Genes: CJMHH2_RS07175 or WP_002858620.1

110. glycerol-3-phosphate acyltransferase (C14:0) (G3PAT140), EC 2.3.1.15
   Glycerol 3-phosphate + Myristoyl-ACP (n-C14:0ACP) -> 1-tetradecanoyl-sn-glycerol 3-phosphate + acyl carrier protein  (cytosol)
   Genes: WP_002854681.1 or (CJMHH2_RS03600 and CJMHH2_RS03460)

111. 1-tetradecanoyl-sn-glycerol 3-phosphate O-acyltransferase (n-C14:0) (AGPAT140), EC 2.3.1.51
   1-tetradecanoyl-sn-glycerol 3-phosphate + Myristoyl-ACP (n-C14:0ACP) -> acyl carrier protein + 1,2-ditetradecanoyl-sn-glycerol 3-phosphate  (cytosol)
   Genes: WP_002858620.1 or CJMHH2_RS07175

112. glycerol-3-phosphate acyltransferase (C14:1) (G3PAT141), EC 2.3.1.15
   Glycerol 3-phosphate + cis-tetradec-7-enoyl-[acyl-carrier protein] (n-C14:1) -> 1-tetradec-7-enoyl-sn-glycerol 3-phosphate + acyl carrier protein  (cytosol)
   Genes: WP_002854681.1 or (CJMHH2_RS03600 and CJMHH2_RS03460)

113. 1-tetradec-7-enoyl-sn-glycerol 3-phosphate O-acyltransferase (n-C14:1) (AGPAT141), EC 2.3.1.51
   1-tetradec-7-enoyl-sn-glycerol 3-phosphate + cis-tetradec-7-enoyl-[acyl-carrier protein] (n-C14:1) -> acyl carrier protein + 1,2-ditetradec-7-enoyl-sn-glycerol 3-phosphate  (cytosol)
   Genes: WP_002858620.1 or CJMHH2_RS07175

114. glycerol-3-phosphate acyltransferase (C16:0) (G3PAT160), EC 2.3.1.15
   Glycerol 3-phosphate + Palmitoyl-ACP (n-C16:0ACP) -> 1-hexadecanoyl-sn-glycerol 3-phosphate + acyl carrier protein  (cytosol)
   Genes: WP_002854681.1 or (CJMHH2_RS03600 and CJMHH2_RS03460)

115. 1-hexadecanoyl-sn-glycerol 3-phosphate O-acyltransferase (n-C16:0) (AGPAT160), EC 2.3.1.51
   1-hexadecanoyl-sn-glycerol 3-phosphate + Palmitoyl-ACP (n-C16:0ACP) -> acyl carrier protein + 1,2-dihexadecanoyl-sn-glycerol 3-phosphate  (cytosol)
   Genes: CJMHH2_RS07175 or WP_002858620.1

116. glycerol-3-phosphate acyltransferase (C16:1) (G3PAT161), EC 2.3.1.15
   Glycerol 3-phosphate + cis-hexadec-9-enoyl-[acyl-carrier protein] (n-C16:1) -> 1-hexadec-9-enoyl-sn-glycerol 3-phosphate + acyl carrier protein  (cytosol)
   Genes: WP_002854681.1 or (CJMHH2_RS03600 and CJMHH2_RS03460)

117. 1-hexadec-7-enoyl-sn-glycerol 3-phosphate O-acyltransferase (n-C16:1) (AGPAT161), EC 2.3.1.51
   1-hexadec-9-enoyl-sn-glycerol 3-phosphate + cis-hexadec-9-enoyl-[acyl-carrier protein] (n-C16:1) -> acyl carrier protein + 1,2-dihexadec-9-enoyl-sn-glycerol 3-phosphate  (cytosol)
   Genes: CJMHH2_RS07175 or WP_002858620.1

118. glycerol-3-phosphate acyltransferase (C18:0) (G3PAT180), EC 2.3.1.15
   Glycerol 3-phosphate + Octadecanoyl-ACP (n-C18:0ACP) -> 1-octadecanoyl-sn-glycerol 3-phosphate + acyl carrier protein  (cytosol)
   Genes: WP_002854681.1 or (CJMHH2_RS03460 and CJMHH2_RS03600)

119. 1-octadecanoyl-sn-glycerol 3-phosphate O-acyltransferase (n-C18:0) (AGPAT180), EC 2.3.1.51
   1-octadecanoyl-sn-glycerol 3-phosphate + Octadecanoyl-ACP (n-C18:0ACP) -> acyl carrier protein + 1,2-dioctadecanoyl-sn-glycerol 3-phosphate  (cytosol)
   Genes: WP_002858620.1 or CJMHH2_RS07175

120. glycerol-3-phosphate acyltransferase (C18:1) (G3PAT181), EC 2.3.1.15
   Glycerol 3-phosphate + cis-octadec-11-enoyl-[acyl-carrier protein] (n-C18:1) -> 1-octadec-11-enoyl-sn-glycerol 3-phosphate + acyl carrier protein  (cytosol)
   Genes: WP_002854681.1 or (CJMHH2_RS03460 and CJMHH2_RS03600)

121. 1-octadec-7-enoyl-sn-glycerol 3-phosphate O-acyltransferase (n-C18:1) (AGPAT181), EC 2.3.1.51
   1-octadec-11-enoyl-sn-glycerol 3-phosphate + cis-octadec-11-enoyl-[acyl-carrier protein] (n-C18:1) -> acyl carrier protein + 1,2-dioctadec-11-enoyl-sn-glycerol 3-phosphate  (cytosol)
   Genes: CJMHH2_RS07175 or WP_002858620.1

122. Glycerol-3-Phosphate Dehydrogenase (NAD) (G3PD1), EC 1.1.1.94
   Glycerol 3-phosphate + NAD+ <-> Dihydroxyacetone phosphate + H+ + NADH  (cytosol)
   Genes: CJMHH2_RS05115 or CJMHH2_RS05115

123. Acyl-CoA:glycerone-phosphate O-acyltransferase (GPOAT)
   Acyl coenzyme A + Dihydroxyacetone phosphate <-> 1-acylglycerone 3-phosphate(2-) + CoA + H+  (cytosol)
   Genes: WP_002783526.1 or CJMHH2_RS00500

124. glycerol-3-phosphate dehydrogenase (NADP) (G3PD2), EC 1.1.1.94
   Glycerol 3-phosphate + NADP+ -> Dihydroxyacetone phosphate + H+ + NADPH  (cytosol)
   Genes: CJMHH2_RS05115 or CJMHH2_RS05115

125. Phosphatidylcholine:Sterol O-Acyltransferase (HMR_0634), EC 2.3.1.43
   cholesterol + Phosphatidylcholine -> lysophosphatidylcholine + cholesterol ester  (cytosol)
   Genes: WP_002816245.1 or CJMHH2_RS05645

126. Lysolecithin 2,3-acylmutase (LPCHOL23AM)
   2-Acyl-Sn-Glycero-3-Phosphocholine <-> lysophosphatidylcholine  (cytosol)
   Genes: CJMHH2_RS03445 or CJMHH2_RS09400 or WP_002854369.1

127. anteisoheptadecanoyl-Diacylglycerol kinase (IAHDGK), EC 2.7.1.107
   1,2-Dianteisoheptadecanoyl-sn-glycerol + ATP -> ADP + H+ + 1,2-dianteisoheptadecanoyl-sn-glycerol 3-phosphate (14-methyl-hexadecanoyl, anteiso-C17)  (cytosol)
   Genes: CJMHH2_RS09645 or WP_002851707.1

128. anteisopentadecanoyl-Diacylglycerol kinase (IAPDGK), EC 2.7.1.107
   1,2-Dianteisopentadecanoyl-sn-glycerol + ATP -> ADP + H+ + 1,2-dianteisopentadecanoyl-sn-glycerol 3-phosphate (12-methyl-tetradecanoyl, anteiso-C15)  (cytosol)
   Genes: CJMHH2_RS09645 or WP_002851707.1

129. isoheptadecanoyl-Diacylglycerol kinase (IHDGK), EC 2.7.1.107
   1,2-Diisoheptadecanoyl-sn-glycerol + ATP -> ADP + H+ + 1,2-diisoheptadecanoyl-sn-glycerol 3-phosphate (15-methyl-hexadecanoyl, iso-C17)  (cytosol)
   Genes: WP_002851707.1 or CJMHH2_RS09645

130. isohexadecanoyl-Diacylglycerol kinase (IHXDGK), EC 2.7.1.107
   1,2-Diisohexadecanoyl-sn-glycerol + ATP -> ADP + H+ + 1,2-diisohexadecanoyl-sn-glycerol 3-phosphate (14-methyl-pentadecanoyl, iso-C16)  (cytosol)
   Genes: CJMHH2_RS09645 or WP_002851707.1

131. isopentadecanoyl-Diacylglycerol kinase (IPDGK), EC 2.7.1.107
   1,2-Diisopentadecanoyl-sn-glycerol + ATP -> ADP + H+ + 1,2-diisopentadecanoyl-sn-glycerol 3-phosphate (13-methyl-tetradecanoyl, iso-C15)  (cytosol)
   Genes: CJMHH2_RS09645 or WP_002851707.1

132. isotetradecanoyl-Diacylglycerol kinase (ITDGK), EC 2.7.1.107
   1,2-Diisotetradecanoyl-sn-glycerol + ATP -> ADP + H+ + 1,2-diisotetradecanoyl-sn-glycerol 3-phosphate (12-methyl-tridecanoyl, iso-C14)  (cytosol)
   Genes: WP_002851707.1 or CJMHH2_RS09645

133. CTP:N-methylethanolamine-phosphate cytidylyltransferase (MEAPCT)
   N-methylethanolaminium phosphate(1-) + CTP + H+ <-> CDP-N-methylethanolamine + Diphosphate  (cytosol)
   Genes: CJMHH2_RS01865

134. Phosphoethanolamine Cytidyltransferase (PETHCT), EC 2.7.7.14
   CTP + O-phosphonatoethanaminium(1-) + H+ -> CDP-ethanolamine(1-) + Diphosphate  (cytosol)
   Genes: CJMHH2_RS09385

135. Alkyl Acylglycerol Phosphoethanolamine Transferase (AGLPET)
   1-alkyl 2-acylglycerol + CDP-ethanolamine(1-) + H+ -> 1-alkyl 2-acylglycerol 3-phosphoethanolamine + CMP + H2O  (cytosol)
   Genes: CJMHH2_RS07615 or WP_002858494.1

Genes: CJMHH2_RS04050, WP_002851630.1, WP_002858620.1, CJMHH2_RS07175, CJMHH2_RS07615, WP_002858494.1, WP_002854067.1, WP_002864264.1, CJMHH2_RS00175, CJMHH2_RS09645, WP_002851707.1, WP_019108842.1, CJMHH2_RS08810, CJMHH2_RS09385, WP_002854681.1, CJMHH2_RS03600, CJMHH2_RS03460, CJMHH2_RS05115, WP_002783526.1, CJMHH2_RS00500, WP_002816245.1, CJMHH2_RS05645, CJMHH2_RS03445, CJMHH2_RS09400, WP_002854369.1, CJMHH2_RS01865, CJMHH2_RS01850, WP_002851418.1, CJMHH2_RS02935, WP_002812871.1, CJMHH2_RS06065, WP_002852690.1, CJMHH2_RS01060, WP_002853992.1